Biotin metabolism - Acinetobacter sp. TTH0-4
KEGG pathway att00780
Organism: Acinetobacter sp. TTH0-4 (Prokaryotes > Bacteria > other Gammaproteobacteria > Acinetobacter)
Genes are placed on KEGG's reference pathway by orthology. The organism may not use every step.
Only part of this genome's gene assignments is listed here.
Class: Metabolism > Metabolism of cofactors and vitamins

[Pimeloyl-ACP biosynthesis, BioC-BioH pathway, malonyl-ACP => pimeloyl-ACP (module M00572, complete in this genome)]
(1) Malonyl-[acyl-carrier protein] => Malonyl-[acp] methyl ester. S-Adenosyl-L-methionine + Malonyl-[acyl-carrier protein] <=> S-Adenosyl-L-homocysteine + Malonyl-[acp] methyl ester (R09543, EC 2.1.1.197). Catalysed by malonyl-CoA O-methyltransferase: AMQ28_04845.
(2) Malonyl-[acp] methyl ester => 3-Ketoglutaryl-[acp] methyl ester. Malonyl-[acp] methyl ester + Malonyl-[acyl-carrier protein] <=> 3-Ketoglutaryl-[acp] methyl ester + CO2 + Acyl-carrier protein (R10115, EC 2.3.1.41). Catalysed by 3-oxoacyl-[acyl-carrier-protein] synthase I: AMQ28_11415.
(3) 3-Ketoglutaryl-[acp] methyl ester => 3-Hydroxyglutaryl-[acp] methyl ester. 3-Ketoglutaryl-[acp] methyl ester + NADPH + H+ <=> 3-Hydroxyglutaryl-[acp] methyl ester + NADP+ (R10116, EC 1.1.1.100). Catalysed by 3-oxoacyl-[acyl-carrier protein] reductase: fabG (AMQ28_01505), AMQ28_04790, AMQ28_11760.
(4) 3-Hydroxyglutaryl-[acp] methyl ester => Enoylglutaryl-[acp] methyl ester. 3-Hydroxyglutaryl-[acp] methyl ester <=> Enoylglutaryl-[acp] methyl ester + H2O (R10117, EC 4.2.1.59). Catalysed by 3-hydroxyacyl-[acyl-carrier-protein] dehydratase: AMQ28_13865.
(5) Enoylglutaryl-[acp] methyl ester => Glutaryl-[acp] methyl ester. Enoylglutaryl-[acp] methyl ester + NADPH + H+ <=> Glutaryl-[acp] methyl ester + NADP+ (R10118, EC 1.3.1.10). Catalysed by enoyl-[acyl-carrier protein] reductase I: AMQ28_05335.
(6) Glutaryl-[acp] methyl ester => 3-Ketopimeloyl-[acp] methyl ester. Glutaryl-[acp] methyl ester + Malonyl-[acyl-carrier protein] <=> 3-Ketopimeloyl-[acp] methyl ester + CO2 + Acyl-carrier protein (R10119, EC 2.3.1.41). Catalysed by 3-oxoacyl-[acyl-carrier-protein] synthase I: AMQ28_11415.
(7) 3-Ketopimeloyl-[acp] methyl ester => 3-Hydroxypimeloyl-[acp] methyl ester. 3-Ketopimeloyl-[acp] methyl ester + NADPH + H+ <=> 3-Hydroxypimeloyl-[acp] methyl ester + NADP+ (R10120, EC 1.1.1.100). Catalysed by 3-oxoacyl-[acyl-carrier protein] reductase: fabG, AMQ28_04790, AMQ28_11760.
(8) 3-Hydroxypimeloyl-[acp] methyl ester => Enoylpimeloyl-[acp] methyl ester. 3-Hydroxypimeloyl-[acp] methyl ester <=> Enoylpimeloyl-[acp] methyl ester + H2O (R10121, EC 4.2.1.59). Catalysed by 3-hydroxyacyl-[acyl-carrier-protein] dehydratase: AMQ28_13865.
(9) Enoylpimeloyl-[acp] methyl ester => Pimeloyl-[acyl-carrier protein] methyl ester. Enoylpimeloyl-[acp] methyl ester + NADPH + H+ <=> Pimeloyl-[acyl-carrier protein] methyl ester + NADP+ (R10122, EC 1.3.1.10). Catalysed by enoyl-[acyl-carrier protein] reductase I: AMQ28_05335.
(10) Pimeloyl-[acyl-carrier protein] methyl ester => Pimeloyl-[acyl-carrier protein]. Pimeloyl-[acyl-carrier protein] methyl ester + H2O <=> Pimeloyl-[acyl-carrier protein] + Methanol (R09725, EC 3.1.1.85). Catalysed by pimeloyl-[acyl-carrier protein] methyl ester esterase: AMQ28_04860.

[Biotin biosynthesis, pimeloyl-ACP/CoA => biotin (module M00123, complete in this genome)]
(1) Pimeloyl-[acyl-carrier protein] => 8-Amino-7-oxononanoate. Pimeloyl-[acyl-carrier protein] + L-Alanine <=> 8-Amino-7-oxononanoate + Acyl-carrier protein + CO2 (R10124, EC 2.3.1.47). Catalysed by 8-amino-7-oxononanoate synthase: AMQ28_04850.
(2) New starting compound: Pimeloyl-CoA => 8-Amino-7-oxononanoate. Pimeloyl-CoA + L-Alanine <=> 8-Amino-7-oxononanoate + CoA + CO2 (R03210, EC 2.3.1.47). Catalysed by 8-amino-7-oxononanoate synthase: AMQ28_04850.
(3) 8-Amino-7-oxononanoate => 7,8-Diaminononanoate. S-Adenosyl-L-methionine + 8-Amino-7-oxononanoate <=> S-Adenosyl-4-methylthio-2-oxobutanoate + 7,8-Diaminononanoate (R03231, EC 2.6.1.62). Catalysed by adenosylmethionine---8-amino-7-oxononanoate aminotransferase: AMQ28_04855.
(4) 7,8-Diaminononanoate => Dethiobiotin. ATP + 7,8-Diaminononanoate + CO2 <=> ADP + Orthophosphate + Dethiobiotin (R03182, EC 6.3.3.3). Catalysed by dethiobiotin synthetase: AMQ28_04840.
(5) Dethiobiotin => Biotin. Dethiobiotin + Sulfur donor + 2 S-Adenosyl-L-methionine + 2 e- + 2 H+ <=> Biotin + 2 L-Methionine + 2 5'-Deoxyadenosine (R01078, EC 2.8.1.6). Catalysed by biotin synthase: AMQ28_13440.

[Further reactions]
* 8-Amino-7-(carboxyamino)nonanoate => Dethiobiotin. 8-Amino-7-(carboxyamino)nonanoate + ATP <=> Dethiobiotin + ADP + Orthophosphate (R12934, EC 6.3.3.3). Catalysed by dethiobiotin synthetase: AMQ28_04840.
* Biotin => Biotinyl-5'-AMP. ATP + Biotin <=> Diphosphate + Biotinyl-5'-AMP (R01074, EC 6.3.4.15). Catalysed by BirA family transcriptional regulator, biotin operon repressor / biotin---[acetyl-CoA-carboxylase] ligase: AMQ28_04965.
* Biotinyl-5'-AMP => Holo-[carboxylase]. Biotinyl-5'-AMP + Apo-[carboxylase] <=> AMP + Holo-[carboxylase] (R05145, EC 6.3.4.15). Catalysed by BirA family transcriptional regulator, biotin operon repressor / biotin---[acetyl-CoA-carboxylase] ligase: AMQ28_04965.

[Modules complete in this genome]
* Biotin biosynthesis, pimeloyl-ACP/CoA => biotin (M00123)
* Pimeloyl-ACP biosynthesis, BioC-BioH pathway, malonyl-ACP => pimeloyl-ACP (M00572)
